iCN652 (dxg-9527/mqc): Purine metabolism
Organism: Acinetobacter baumannii AYE
4 reactions and 5 genes.
The model file names no subsystems; reactions are grouped by the subsystem or pathway that their identifiers have in BiGG, VMH, KEGG or MetaCyc, so a group may be only a fragment of its pathway.

- ATP C10H12N5O13P3 + IDP C10H11N4O11P2 <-> ADP C10H12N5O10P2 + ITP C10H11N4O14P3 in the cytosol. Nucleoside diphosphate kinase  ATPIDP (EC 2.7.4.6), encoded by ABAYE3267.
- Guanosine 3,5-bis(diphosphate) + H+ + Phosphate -> Guanosine 3'-diphosphate 5'-triphosphate + H2O in the cytosol. Polyphosphate phosphohydrolase, encoded by ABAYE3154.
- ATP C10H12N5O13P3 -> ADP C10H12N5O10P2 + Phosphate in the cytosol. ATPB, encoded by ABAYE3296.
- Allantoate + H2O + H+ <-> (-)-Ureidoglycolate + Urea CH4N2O in the cytosol. Allantoate amidinohydrolase (EC 3.5.3.4), encoded by ABAYE2292 or ABAYE2344.

Genes: ABAYE3267, ABAYE3154, ABAYE3296, ABAYE2292, ABAYE2344